AGORA2 Lactobacillus paracasei BD II: Glycolysis/gluconeogenesis
Organism: Lactobacillus paracasei BD II
36 reactions and 72 genes.
Reactions are grouped by the subsystem they have in other AGORA2 strains.

1. 6-phospho-beta-glucosidase (6PHBG), EC 3.2.1.86
   H2O + Salicin 6-phosphate => 2-(Hydroxymethyl)phenol + D-Glucose 6-phosphate  (cytoplasm)
   Genes: LCBD_RS02525 or LCBD_RS06180 or LCBD_RS09700 or WP_012491411.1 or WP_012491865.1 or WP_012492064.1 or WP_012491695.1 or LCBD_RS11485

2. alpha-D-Glucose 6-phosphate ketol-isomerase (G6PI), EC 5.3.1.9
   D-Glucose 6-phosphate <=> beta-D-glucose 6-phosphate  (cytoplasm)
   Genes: LCBD_RS06280 or WP_014566769.1

3. beta-D-Glucose 6-phosphate ketol-isomerase (G6PI3), EC 5.3.1.9
   beta-D-glucose 6-phosphate <=> D-Fructose 6-phosphate  (cytoplasm)
   Genes: WP_014566769.1 or LCBD_RS06280

4. Phosphofructokinase (PFK), EC 2.7.1.11
   ATP + D-Fructose 6-phosphate => ADP + D-Fructose 1,6-bisphosphate + H+  (cytoplasm)
   Genes: 998820.3.1545_22.peg

5. Fructose-Bisphosphate Aldolase (FBA), EC 4.1.2.13
   D-Fructose 1,6-bisphosphate <=> Dihydroxyacetone phosphate + Glyceraldehyde 3-phosphate  (cytoplasm)
   Genes: 998820.3.2920_5.peg or 998820.3.2925_5.peg or 998820.3.385_5.peg or 998820.3.398_5.peg or 998820.3.422_5.peg or 998820.3.492_5.peg

6. Triose-Phosphate Isomerase (TPI), EC 5.3.1.1
   Dihydroxyacetone phosphate <=> Glyceraldehyde 3-phosphate  (cytoplasm)
   Genes: 998820.3.1082_45.peg

7. Glyceraldehyde-3-Phosphate Dehydrogenase (GAPD), EC 1.2.1.12, 1.2.1.59
   Glyceraldehyde 3-phosphate + NAD+ + phosphate <=> 3-Phospho-D-glyceroyl phosphate + H+ + NADH  (cytoplasm)
   Genes: 998820.3.1579_11.peg

8. Diphosphoglyceromutase (DPGM), EC 5.4.2.4
   3-Phospho-D-glyceroyl phosphate <=> 2,3-bisphosphonato-D-glycerate(5-) + H+  (cytoplasm)
   Genes: LCBD_RS05195

9. D-Glyceraldehyde-3-phosphate:NADP+ oxidoreductase(phosphorylating) (GAPD_NADP), EC 1.2.1.13, 1.2.1.59
   Glyceraldehyde 3-phosphate + NADP+ + phosphate <=> 3-Phospho-D-glyceroyl phosphate + H+ + NADPH  (cytoplasm)
   Genes: 998820.3.214_12.peg or 998820.3.2432_12.peg or 998820.3.2569_12.peg

10. Phosphoglycerate Kinase (PGK), EC 2.7.2.3
   3-Phospho-D-glycerate + ATP <=> 3-Phospho-D-glyceroyl phosphate + ADP  (cytoplasm)
   Genes: 998820.3.1081_30.peg

11. Fructose-Bisphosphatase (FBP), EC 3.1.3.11
   D-Fructose 1,6-bisphosphate + H2O => D-Fructose 6-phosphate + phosphate  (cytoplasm)
   Genes: 998820.3.2172_9.peg

12. Glucose-6-Phosphate Isomerase (PGI), EC 5.3.1.9
   D-Glucose 6-phosphate <=> D-Fructose 6-phosphate  (cytoplasm)
   Genes: 998820.3.1248_27.peg

13. phosphoglucomutase (PGMT2), EC 5.4.2.2
   beta D-Glucose 1-phosphate <=> beta-D-glucose 6-phosphate  (cytoplasm)
   Genes: LCBD_RS05585 or WP_014566485.1 or WP_014566485.1 or LCBD_RS05585

14. Phosphoglucomutase (PGMT), EC 5.4.2.2, 5.4.2.5, 5.4.2.8
   D-Glucose 1-phosphate <=> D-Glucose 6-phosphate  (cytoplasm)
   Genes: WP_012491290.1 or LCBD_RS05585 or WP_014566485.1

15. Salicin 6 phosphate glucohydrolase (6PHBG2), EC 3.2.1.86
   H2O + Salicin 6-phosphate => 2-(Hydroxymethyl)phenol + beta-D-glucose 6-phosphate  (cytoplasm)
   Genes: LCBD_RS02525 or WP_012491411.1 or LCBD_RS06180 or LCBD_RS09700 or LCBD_RS11485 or WP_012491695.1 or WP_012492064.1 or WP_012491865.1 or LCBD_RS02525 or LCBD_RS09700 or LCBD_RS06180 or WP_012491411.1 or WP_012491865.1 or WP_012492064.1 or WP_012491695.1 or LCBD_RS11485

16. Arbutin 6-phosphate glucohydrolase (AB6PGH), EC 3.2.1.86
   Arbutin 6-phosphate + H2O => D-Glucose 6-phosphate + Hydroquinone  (cytoplasm)
   Genes: LCBD_RS11485 or WP_012491695.1 or WP_012492064.1 or WP_012491865.1 or WP_012491411.1 or LCBD_RS09700 or LCBD_RS06180 or LCBD_RS02525

17. Arbutin 6-phosphate glucohydrolase (AB6PGH2), EC 3.2.1.86
   Arbutin 6-phosphate + H2O => beta-D-glucose 6-phosphate + Hydroquinone  (cytoplasm)
   Genes: WP_012491865.1 or WP_012492064.1 or WP_012491695.1 or LCBD_RS11485 or LCBD_RS06180 or LCBD_RS09700 or WP_012491411.1 or LCBD_RS02525 or WP_012492064.1 or WP_012491865.1 or LCBD_RS11485 or WP_012491695.1 or LCBD_RS09700 or LCBD_RS06180 or WP_012491411.1 or LCBD_RS02525

18. alpha-D-Hexose 1-phosphate 1,6-phosphomutase (AHPPM)
   alpha-D-Hexose 1-phosphate <=> alpha-D-Hexose 6-phosphate  (cytoplasm)
   Genes: LCBD_RS05585 or WP_014566485.1

19. alcohol dehydrogenase (ethanol) (ALCD2x), EC 1.1.1.1, 1.1.1.71
   Ethanol + NAD+ <=> Acetaldehyde + H+ + NADH  (cytoplasm)
   Genes: WP_012492110.1 or LCBD_RS04090 or WP_012492121.1 or LCBD_RS11665 or WP_012492231.1 or WP_012492121.1 or WP_012492110.1 or LCBD_RS04090 or WP_012492231.1 or LCBD_RS11665

20. Aldehyde Dehydrogenase (Acetaldehyde, NAD) (ALDD2x), EC 1.2.1.3, 1.2.1.5
   Acetaldehyde + H2O + NAD+ => Acetate + 2 H+ + NADH  (cytoplasm)
   Genes: WP_012491957.1

21. Acetyl Coenzyme A Synthetase (ACS), EC 6.2.1.1
   Acetate + ATP + CoA => Acetyl-CoA + AMP + Diphosphate  (cytoplasm)

22. pyruvate dehydrogenase (dihydrolipoamide) reversible (PDHbr), EC 2.3.1.12
   S-Acetyldihydrolipoamide + CoA <=> Acetyl-CoA + dihydrolipoamide  (cytoplasm)
   Genes: LCBD_RS07460

23. pyruvate dehydrogenase (dihydrolipoamide dehydrogenase) (PDHc), EC 1.8.1.4
   dihydrolipoamide + NAD+ => H+ + lipoamide + NADH  (cytoplasm)
   Genes: LCBD_RS08100 or LCBD_RS07465

24. aldehyde dehydrogenase D glyceraldehyde NAD (ALDD8x)
   D-Glyceraldehyde + H2O + NAD+ => D-glycerate + 2 H+ + NADH  (cytoplasm)
   Genes: WP_012491957.1

25. 6-phospho-beta-glucosidase (BGLA1), EC 3.2.1.86
   6-Phospho-beta-D-glucosyl-(1,4)-D-glucose + H2O => D-Glucose 6-phosphate + D-glucose  (cytoplasm)
   Genes: LCBD_RS02525 or LCBD_RS09700 or LCBD_RS06180 or WP_012491411.1 or WP_012492064.1 or WP_012491865.1 or LCBD_RS11485 or WP_012491695.1 or LCBD_RS02525 or WP_012491411.1 or LCBD_RS06180 or LCBD_RS09700 or WP_012491695.1 or LCBD_RS11485 or WP_012491865.1 or WP_012492064.1

26. aldose 1-epimerase (glucose), reversible (GALM1r), EC 5.1.3.3
   beta D-glucose <=> D-glucose  (cytoplasm)
   Genes: LCBD_RS09760 or LCBD_RS03580 or WP_003584874.1 or WP_012491593.1

27. Hexokinase (D-Glucose:ATP) (HEX1), EC 2.7.1.1, 2.7.1.2
   ATP + D-glucose => ADP + D-Glucose 6-phosphate + H+  (cytoplasm)
   Genes: WP_003564617.1 or LCBD_RS09110

28. Enolase (ENO), EC 4.2.1.11
   D-Glycerate 2-phosphate <=> H2O + Phosphoenolpyruvate  (cytoplasm)
   Genes: 998820.3.1083_3.peg or 998820.3.2588_3.peg

29. Pyruvate Kinase (PYK), EC 2.7.1.40
   ADP + H+ + Phosphoenolpyruvate => ATP + Pyruvate  (cytoplasm)
   Genes: 998820.3.1546_36.peg

30. L-Lactate Dehydrogenase (LDH_L), EC 1.1.1.27
   L-lactate + NAD+ <=> H+ + NADH + Pyruvate  (cytoplasm)
   Genes: WP_012491127.1 or LCBD_RS07470 or LCBD_RS13205 or LCBD_RS03370 or LCBD_RS13495 or WP_003662706.1 or LCBD_RS13205 or WP_012491127.1 or LCBD_RS07470 or WP_003662706.1 or LCBD_RS13495 or LCBD_RS03370

31. Pyruvate,phosphate dikinase. (PPDK), EC 2.7.9.1
   ATP + phosphate + Pyruvate => AMP + H+ + Phosphoenolpyruvate + Diphosphate  (cytoplasm)
   Genes: LCBD_RS12245 or WP_012491920.1

32. fructose-1-phosphate kinase (FRUK), EC 2.7.1.56
   ATP + D-Fructose 1-phosphate => ADP + D-Fructose 1,6-bisphosphate + H+  (cytoplasm)
   Genes: ((WP_003662604.1 or LCBD_RS13740 or WP_003565298.1 or LCBD_RS07615) and (WP_012491154.1 or LCBD_RS03620)) or LCBD_RS03560 or WP_003573939.1

33. glucose-1-phosphate adenylyltransferase (GLGC), EC 2.7.7.27
   ATP + D-Glucose 1-phosphate + H+ => ADP alpha-D-glucoside(2-) + Diphosphate  (cytoplasm)
   Genes: LCBD_RS10700 and (LCBD_RS10705 or WP_003659327.1)

34. ATPD-glucose 6-phosphotransferase (HEXb), EC 2.7.1.1
   ATP + beta D-glucose => ADP + beta-D-glucose 6-phosphate + H+  (cytoplasm)
   Genes: WP_003564617.1 or LCBD_RS09110

35. Phosphofructokinase (PFK_2), EC 2.7.1.11
   ATP + D-Tagatose 6-phosphate => ADP + H+ + D-Tagatose 1,6-biphosphate  (cytoplasm)
   Genes: ((WP_012491154.1 or LCBD_RS03620) and (WP_003565298.1 or LCBD_RS07615 or WP_003662604.1 or LCBD_RS13740)) or LCBD_RS07685 or LCBD_RS06935 or WP_003588997.1 or WP_003573939.1 or LCBD_RS03560

36. Phosphoglycerate Mutase (PGM), EC 5.4.2.1, 5.4.2.11, 5.4.2.12
   D-Glycerate 2-phosphate <=> 3-Phospho-D-glycerate  (cytoplasm)
   Genes: 998820.3.2127_33.peg or 998820.3.2283_33.peg or 998820.3.2493_33.peg

Genes: LCBD_RS02525, LCBD_RS06180, LCBD_RS09700, WP_012491411.1, WP_012491865.1, WP_012492064.1, WP_012491695.1, LCBD_RS11485, LCBD_RS05585, WP_014566485.1, WP_012492110.1, LCBD_RS04090, WP_012492121.1, LCBD_RS11665, WP_012492231.1, WP_012491957.1, LCBD_RS05195, 998820.3.1083_3.peg, 998820.3.2588_3.peg, 998820.3.2920_5.peg, 998820.3.2925_5.peg, 998820.3.385_5.peg, 998820.3.398_5.peg, 998820.3.422_5.peg, 998820.3.492_5.peg, 998820.3.2172_9.peg, WP_003662604.1, LCBD_RS13740, WP_003565298.1, LCBD_RS07615, WP_012491154.1, LCBD_RS03620, LCBD_RS03560, WP_003573939.1, LCBD_RS06280, WP_014566769.1, LCBD_RS09760, LCBD_RS03580, WP_003584874.1, WP_012491593.1, 998820.3.1579_11.peg, 998820.3.214_12.peg, 998820.3.2432_12.peg, 998820.3.2569_12.peg, LCBD_RS10700, LCBD_RS10705, WP_003659327.1, WP_003564617.1, LCBD_RS09110, WP_012491127.1, LCBD_RS07470, LCBD_RS13205, LCBD_RS03370, LCBD_RS13495, WP_003662706.1, LCBD_RS07460, LCBD_RS08100, LCBD_RS07465, 998820.3.1545_22.peg, LCBD_RS07685, LCBD_RS06935, WP_003588997.1, 998820.3.1248_27.peg, 998820.3.1081_30.peg, 998820.3.2127_33.peg, 998820.3.2283_33.peg, 998820.3.2493_33.peg, WP_012491290.1, LCBD_RS12245, WP_012491920.1, 998820.3.1546_36.peg, 998820.3.1082_45.peg